blankName (saracardoso/Metabolic_Models): genome-scale metabolic model of Homo sapiens
File SMC08_SMC08-N_Naive CD4 Tcells.xml.gz in the GitHub repository saracardoso/Metabolic_Models.

The model has 11894 reactions, 7131 metabolites and 3052 genes. Metabolites by compartment: cytosol 2708, extracellular 1599, mitochondria 817, endoplasmic reticulum 783, peroxisome 422, lysosome 395, Golgi apparatus 286, nucleus 120, inner mitochondria 1.

Subsystems (reactions, genes):
- Transport reactions: 4034, 586
- Exchange/demand reactions: 1497, 0
- Drug metabolism: 572, 55
- Fatty acid oxidation: 455, 65
- Peptide metabolism: 242, 0
- Bile acid biosynthesis: 230, 97
- Formation and hydrolysis of cholesterol esters: 173, 4
- Leukotriene metabolism: 169, 205
- Carnitine shuttle (endoplasmic reticular): 131, 7
- Xenobiotics metabolism: 122, 98
- Sphingolipid metabolism: 120, 134
- Nucleotide metabolism: 118, 159
- Arachidonic acid metabolism: 118, 107
- Carnitine shuttle (mitochondrial): 112, 8
- Phenylalanine, tyrosine and tryptophan biosynthesis: 106, 109
- Purine metabolism: 104, 138
- Glycerophospholipid metabolism: 94, 109
- Inositol phosphate metabolism: 87, 108
- N-glycan metabolism: 84, 69
- Keratan sulfate degradation: 76, 13
- Omega-3 fatty acid metabolism: 75, 53
- Glycerolipid metabolism: 74, 66
- Pyrimidine metabolism: 73, 75
- Steroid metabolism: 73, 92
- Fatty acid activation (cytosolic): 67, 17
- Arginine and proline metabolism: 65, 53
- Glycine, serine and threonine metabolism: 63, 50
- Retinol metabolism: 63, 99
- Fatty acid biosynthesis: 62, 22
- Acyl-CoA hydrolysis: 62, 8
- Estrogen metabolism: 62, 71
- Folate metabolism: 62, 18
- Prostaglandin biosynthesis: 61, 39
- Beta oxidation of even-chain fatty acids (mitochondrial): 59, 13
- Keratan sulfate biosynthesis: 59, 22
- Cholesterol metabolism: 57, 31
- Carnitine shuttle (cytosolic): 56, 3
- Fatty acid activation (endoplasmic reticular): 55, 11
- Tyrosine metabolism: 53, 40
- Miscellaneous: 53, 68
- Valine, leucine, and isoleucine metabolism: 52, 48
- Beta oxidation of even-chain fatty acids (peroxisomal): 50, 9
- Blood group biosynthesis: 49, 16
- Tricarboxylic acid cycle and glyoxylate/dicarboxylate metabolism: 47, 53
- Chondroitin / heparan sulfate biosynthesis: 45, 44
- Vitamin E metabolism: 45, 55
- Chondroitin sulfate degradation: 44, 17
- Glycolysis / Gluconeogenesis: 40, 81
- Cysteine and methionine metabolism: 40, 39
- Glycosphingolipid biosynthesis-lacto and neolacto series: 40, 25
- Omega-6 fatty acid metabolism: 39, 38
- Starch and sucrose metabolism: 38, 31
- Beta oxidation of unsaturated fatty acids (n-9) (peroxisomal): 38, 9
- Beta oxidation of odd-chain fatty acids (mitochondrial): 38, 12
- Alanine, aspartate and glutamate metabolism: 37, 37
- Lysine metabolism: 37, 46
- Protein degradation: 35, 21
- Pyruvate metabolism: 33, 47
- Bile acid recycling: 33, 16
- Amino sugar and nucleotide sugar metabolism: 32, 31
- Fatty acid biosynthesis (unsaturated): 32, 15
- Glycosphingolipid biosynthesis-ganglio series: 32, 24
- Nicotinate and nicotinamide metabolism: 32, 48
- Fatty acid biosynthesis (even-chain): 30, 6
- Eicosanoid metabolism: 30, 32
- Heparan sulfate degradation: 30, 13
- Pentose phosphate pathway: 29, 29
- Fatty acid biosynthesis (odd-chain): 29, 1
- Linoleate metabolism: 29, 61
- Androgen metabolism: 29, 23
- Glycosylphosphatidylinositol (GPI)-anchor biosynthesis: 29, 25
- Vitamin D metabolism: 28, 10
- Cholesterol biosynthesis 1 (Bloch pathway): 27, 21
- Biopterin metabolism: 27, 12
- Pool reactions: 25, 19
- Protein assembly: 24, 13
- Beta oxidation of poly-unsaturated fatty acids (mitochondrial): 22, 11
- Galactose metabolism: 21, 29
- Propanoate metabolism: 21, 45
- Acylglycerides metabolism: 21, 39
- Beta oxidation of phytanic acid (peroxisomal): 21, 24
- Beta oxidation of unsaturated fatty acids (n-9) (mitochondrial): 21, 14
- Glycosphingolipid metabolism: 21, 78
- Isolated: 21, 474
- Aminoacyl-tRNA biosynthesis: 20, 20
- Fatty acid elongation (even-chain): 20, 15
- O-glycan metabolism: 19, 33
- Beta oxidation of di-unsaturated fatty acids (n-6) (peroxisomal): 19, 11
- Beta oxidation of di-unsaturated fatty acids (n-6) (mitochondrial): 19, 16
- Pantothenate and CoA biosynthesis: 19, 15
- Porphyrin metabolism: 18, 18
- Fructose and mannose metabolism: 17, 27
- Glutathione metabolism: 17, 33
- Beta oxidation of unsaturated fatty acids (n-7) (mitochondrial): 17, 14
- Cholesterol biosynthesis 3 (Kandustch-Russell pathway): 16, 9
- Pentose and glucuronate interconversions: 15, 13
- Histidine metabolism: 15, 45
- Tryptophan metabolism: 14, 19
- Biotin metabolism: 14, 4
- Beta-alanine metabolism: 13, 19
- Beta oxidation of branched-chain fatty acids (mitochondrial): 13, 10
- Serotonin and melatonin biosynthesis: 13, 29
- Metabolism of other amino acids: 12, 9
- Fatty acid elongation (odd-chain): 12, 15
- Fatty acid desaturation (even-chain): 12, 6
- Dietary fiber binding: 12, 0
- Glucocorticoid biosynthesis: 11, 8
- Ascorbate and aldarate metabolism: 11, 8
- Vitamin B6 metabolism: 11, 8
- Oxidative phosphorylation: 10, 100
- ROS detoxification: 10, 4
- Terpenoid backbone biosynthesis: 10, 8
- Glycosphingolipid biosynthesis-globo series: 10, 13
- Ubiquinone synthesis: 10, 3
- Artificial reactions: 9, 0
- Protein modification: 8, 205
- Sulfur metabolism: 8, 7
- C5-branched dibasic acid metabolism: 8, 3
- Carnitine shuttle (peroxisomal): 8, 7
- Beta oxidation of unsaturated fatty acids (n-7) (peroxisomal): 8, 9
- Ether lipid metabolism: 8, 40
- Phosphatidylinositol phosphate metabolism: 8, 9
- Butanoate metabolism: 7, 18
- Riboflavin metabolism: 6, 13
- Thiamine metabolism: 6, 3
- Vitamin A metabolism: 6, 7
- Phenylalanine metabolism: 6, 3
- Cholesterol biosynthesis 2: 4, 3
- Heme synthesis: 4, 2
- Vitamin B12 metabolism: 3, 2
- Heme degradation: 3, 3
- CoA synthesis: 3, 1
- Fatty acid desaturation (odd-chain): 2, 2
- Urea cycle: 2, 1
- Hippurate metabolism: 2, 0
- Lipoic acid metabolism: 1, 1
- Beta oxidation of odd-chain fatty acids (peroxisomal): 1, 0
- Vitamin C metabolism: 1, 0
- Vitamin B2 metabolism: 1, 1
- CoA catabolism: 1, 0

Biomass reaction Protein pool for biomass reaction: 0.0721 glycyl-tRNA(gly) + 0.0801 L-alanyl-tRNA(ala) + 0.0512 L-arginyl-tRNA(arg) + 0.0375 L-asparaginyl-tRNA(asn) + 0.0556 L-aspartyl-tRNA(asp) + 0.0183 L-cysteinyl-tRNA(cys) + 0.0428 L-glutaminyl-tRNA(gln) + 0.0783 L-glutamyl-tRNA(glu) + 0.0228 L-histidyl-tRNA(his) + 0.0442 L-isoleucyl-tRNA(ile) + 0.0911 L-leucyl-tRNA(leu) + 0.0719 L-lysyl-tRNA(lys) + 0.0222 L-methionyl-tRNA(met) + 0.0368 L-phenylalanyl-tRNA(phe) + 0.051 L-prolyl-tRNA(pro) + 0.0661 L-seryl-tRNA(ser) + 0.0535 L-threonyl-tRNA(thr) + 0.0098 L-tryptophanyl-tRNA(trp) + 0.0281 L-tyrosyl-tRNA(tyr) + 0.0667 L-valyl-tRNA(val) => 0.0801 tRNA(ala) + 0.0512 tRNA(arg) + 0.0375 tRNA(asn) + 0.0556 tRNA(asp) + 0.0183 tRNA(cys) + 0.0428 tRNA(gln) + 0.0783 tRNA(glu) + 0.0721 tRNA(gly) + 0.0228 tRNA(his) + 0.0442 tRNA(ile) + 0.0911 tRNA(leu) + 0.0719 tRNA(lys) + 0.0222 tRNA(met) + 0.0368 tRNA(phe) + 0.051 tRNA(pro) + 0.0661 tRNA(ser) + 0.0535 tRNA(thr) + 0.0098 tRNA(trp) + 0.0281 tRNA(tyr) + 0.0667 tRNA(val) + protein pool biomass

Biomass reaction Lipid pool for biomass reaction: 0.1155 cholesterol + 0.0115 cholesterol-ester pool + 0.0205 CL pool + 0.5029 PC-LD pool + 0.1905 PE-LD pool + 0.0692 PI pool + 0.019 PS-LD pool + 0.0613 SM pool + 0.0096 PG-CL pool => lipid pool biomass